S40_minglc_871_04-11-2021 (andreas-wagner-uzh/community-assembly-2022): Steroid hormone biosynthesis
Organism: an organism or community that the file does not name
3 reactions.
The model file names no subsystems; reactions are grouped by the subsystem or pathway that their identifiers have in BiGG, VMH, KEGG or MetaCyc, so a group may be only a fragment of its pathway.

1. Estradiol-17beta:NADP+ 17-oxidoreductase
   NADP + Estradiol <-> NADPH + H+ + Estrone  (cytosol)

2. 3'-phosphoadenylylsulfate:alcohol sulfotransferase
   3-phosphoadenylylsulfate + DHA -> Adenosine 3-5-bisphosphate + Dehydroepiandrosterone sulfate  (cytosol)

3. 3beta-Hydroxyandrost-5-en-17-one 3-sulfate sulfohydrolase
   H2O + Dehydroepiandrosterone sulfate -> Sulfate + DHA  (cytosol)